A KEGG organism pathway
Organism: Enterobacter cloacae subsp. cloacae ATCC 13047 (Prokaryotes > Bacteria > Enterobacteria > Enterobacter)
Projected from a reference pathway through KEGG orthologs, so not all of it need apply to this organism.

Genes
* ECL_04739: peptidyl-prolyl cis-trans isomerase A (rotamase A) [K03767; EC 5.2.1.8]

Name of this pathway: Viral life cycle - HIV-1 - Enterobacter cloacae subsp. cloacae ATCC 13047
KEGG pathway enc03250
Class: Genetic Information Processing > Information processing in viruses
